A KEGG organism pathway
Organism: Sphingobium sp. MI1205 (Prokaryotes > Bacteria > Alphaproteobacteria > Sphingobium)
Projected from a reference pathway through KEGG orthologs, so not all of it need apply to this organism.

Reactions
- 1-Hydroxymethylnaphthalene => 1-Naphthaldehyde. 1-Hydroxymethylnaphthalene + NAD+ <=> 1-Naphthaldehyde + NADH + H+ (R06917, EC 1.1.1.1). Catalysed by S-(hydroxymethyl)glutathione dehydrogenase / alcohol dehydrogenase: K663_00335; alcohol dehydrogenase, propanol-preferring: K663_04995, K663_08735, K663_19388.
- (2-Naphthyl)methanol => 2-Naphthaldehyde. (2-Naphthyl)methanol + NAD+ <=> 2-Naphthaldehyde + NADH + H+ (R06927, EC 1.1.1.1). Catalysed by S-(hydroxymethyl)glutathione dehydrogenase / alcohol dehydrogenase: K663_00335; alcohol dehydrogenase, propanol-preferring: K663_04995, K663_08735, K663_19388.

This pathway is Naphthalene degradation - Sphingobium sp. MI1205.
KEGG pathway spmi00626
Class: Metabolism > Xenobiotics biodegradation and metabolism
